Mycoplasmatales_NWS_MAG_00008__testmultiplegenomes_RAST_fbamodel_SEED_model (TheMEMOLab/SalmonMicrobialGenomeAtlas_SMGA): Pentose phosphate pathway
Organism: an organism or community that the file does not name
6 reactions and 9 genes.
The model file names no subsystems; reactions are grouped by the subsystem or pathway that their identifiers have in BiGG, VMH, KEGG or MetaCyc, so a group may be only a fragment of its pathway.

1. ATP:2-dehydro-3-deoxy-D-gluconate 6-phosphotransferase, EC 2.7.1.178, 2.7.1.45
   ATP + 2-keto-3-deoxygluconate => ADP + H+ + 2-Keto-3-deoxy-6-phosphogluconate  (cytosol_0)
   Genes: Mycoplasmatales_NWS_MAG_00008__testmultiplegenomes.RAST.CDS.1341

2. 2 dehydro 3 deoxy D gluconate 6 phosphate D glyceraldehyde 3 phosphate lyase, EC 4.1.2.-, 4.1.2.14
   2-Keto-3-deoxy-6-phosphogluconate => Pyruvate + Glyceraldehyde3-phosphate  (cytosol_0)
   Genes: Mycoplasmatales_NWS_MAG_00008__testmultiplegenomes.RAST.CDS.1340

3. Sedoheptulose 7 phosphate D glyceraldehyde 3 phosphate glycolaldehyde transferase, EC 2.2.1.1
   Glyceraldehyde3-phosphate + Sedoheptulose7-phosphate <=> ribose-5-phosphate + D-Xylulose5-phosphate  (cytosol_0)
   Genes: Mycoplasmatales_NWS_MAG_00008__testmultiplegenomes.RAST.CDS.332 or Mycoplasmatales_NWS_MAG_00008__testmultiplegenomes.RAST.CDS.91 or Mycoplasmatales_NWS_MAG_00008__testmultiplegenomes.RAST.CDS.92

4. ATP D ribose 5 phosphate diphosphotransferase, EC 2.7.6.1
   ATP + ribose-5-phosphate <=> AMP + H+ + PRPP  (cytosol_0)
   Genes: Mycoplasmatales_NWS_MAG_00008__testmultiplegenomes.RAST.CDS.716

5. D-Ribose 1,5-phosphomutase, EC 5.4.2.2, 5.4.2.7
   Ribose 1-phosphate <=> ribose-5-phosphate  (cytosol_0)
   Genes: Mycoplasmatales_NWS_MAG_00008__testmultiplegenomes.RAST.CDS.119 or Mycoplasmatales_NWS_MAG_00008__testmultiplegenomes.RAST.CDS.118 or Mycoplasmatales_NWS_MAG_00008__testmultiplegenomes.RAST.CDS.662

6. 2-Deoxy-D-ribose 1-phosphate 1,5-phosphomutase, EC 5.4.2.7
   deoxyribose-1-phosphate <=> deoxyribose-5-phosphate  (cytosol_0)
   Genes: Mycoplasmatales_NWS_MAG_00008__testmultiplegenomes.RAST.CDS.119 or Mycoplasmatales_NWS_MAG_00008__testmultiplegenomes.RAST.CDS.118 or Mycoplasmatales_NWS_MAG_00008__testmultiplegenomes.RAST.CDS.662